MetaCyc:photorespiration I in Arabidopsis thaliana
Subsystem of Model Exported from COBRA Toolbox (emilpaulitz/PCM), a genome-scale metabolic model of Arabidopsis thaliana. It holds 4 reactions and 6 genes.

reaction | equation | compartment | EC | gene rule | PMID
RBO_h: RuBisCO | O2, oxygen + Ribulose 1,5-bisphosphate + 3 rubisco carboxylation/oxygenation constraint → 2 H+, proton + 3-Phosphoglycerate + 2-Phosphoglycolate | chloroplast | 4.1.1.39 | ((lcl_NC_052616.1_prot_XP_039169416.1_1772 or lcl_NC_052618.1_prot_XP_039172239.1_607 or rbcL_GeneID:9829664_ribulose) and lcl_NC_052613.1_prot_XP_010044264.2_3635) or ((lcl_NC_052616.1_prot_XP_039169416.1_1772 or lcl_NC_052618.1_prot_XP_039172239.1_607 or rbcL_GeneID:9829664_ribulose) and lcl_NC_052613.1_prot_XP_010044264.2_3635) or ((lcl_NC_052616.1_prot_XP_039169416.1_1772 or lcl_NC_052618.1_prot_XP_039172239.1_607 or rbcL_GeneID:9829664_ribulose) and lcl_NC_052613.1_prot_XP_010044264.2_3635) or ((lcl_NC_052616.1_prot_XP_039169416.1_1772 or lcl_NC_052618.1_prot_XP_039172239.1_607 or rbcL_GeneID:9829664_ribulose) and lcl_NC_052613.1_prot_XP_010044264.2_3635) | -
R01334: 2-phosphoglycolate phosphohydrolase | H2O, water + 2-Phosphoglycolate → Orthophosphate + Glycolate | chloroplast | 3.1.3.18 | LOC104426948 or lcl_NC_052613.1_prot_XP_010038421.2_1812 | -
R01388: D-glycerate:NAD+ 2-oxidoreductase | Nicotinamide adenine dinucleotide - reduced + Hydroxypyruvate → Nicotinamide adenine dinucleotide + Glycerate | chloroplast | 1.1.1.26, 1.1.1.29, 1.1.1.81 | - | -
GCEAK_h: GCEA kinase | Adenosine 5-triphosphate + Glycerate → Adenosine 5-diphosphate + H+, proton + 3-Phosphoglycerate | chloroplast | 2.7.1.31 | - | -